One subsystem of AGORA2 Bifidobacterium animalis lactis AD011, a genome-scale metabolic model of Bifidobacterium animalis lactis AD011, version 2.01: 9 reactions and 7 genes.

reaction | equation | compartment | EC | gene rule | PMID
anthranilate synthase | chorismate + L-glutamine -> anthranilate + L-glutamate + H+ + Pyruvate | cytosol | 4.1.3.27 | 442563.3.peg.1367 and 442563.3.peg.79 | -
anthranilate phosphoribosyltransferase | anthranilate + 5-Phospho-alpha-D-ribose 1-diphosphate -> Diphosphate + N-(5-Phospho-D-ribosyl)anthranilate | cytosol | 2.4.2.18 | 442563.3.peg.979 | -
phosphoribosylanthranilate isomerase | N-(5-Phospho-D-ribosyl)anthranilate <-> 1-(2-Carboxyphenylamino)-1-deoxy-D-ribulose 5-phosphate | cytosol | 5.3.1.24 | 442563.3.peg.828 | -
indole-3-glycerol-phosphate synthase | 1-(2-Carboxyphenylamino)-1-deoxy-D-ribulose 5-phosphate + H+ -> C-(3-Indolyl)-glycerol 3-phosphate + CO2 + H2O | cytosol | 4.1.1.48 | 442563.3.peg.1371 | -
tryptophan synthase (indoleglycerol phosphate) | C-(3-Indolyl)-glycerol 3-phosphate + L-serine -> Glyceraldehyde 3-phosphate + H2O + L-tryptophan | cytosol | 4.2.1.20 | 442563.3.peg.1371 and 442563.3.peg.1372 | -
tryptophan transaminase | 2-Oxoglutarate + L-tryptophan <-> L-glutamate + Indolepyruvate | cytosol | 2.6.1.27 | 442563.4.peg.835 | -
tryptophan synthase (indoleglycerol phosphate) | C-(3-Indolyl)-glycerol 3-phosphate -> Glyceraldehyde 3-phosphate + Indole | cytosol | 4.1.2.8, 4.2.1.20 | 442563.3.peg.1371 and 442563.3.peg.1372 | -
tryptophan synthase (indole) | Indole + L-serine -> H2O + L-tryptophan | cytosol | 4.2.1.122, 4.2.1.20 | 442563.3.peg.1371 and 442563.3.peg.1372 | -
anthranilate synthase 2 | chorismate + Ammonium -> anthranilate + H2O + H+ + Pyruvate | cytosol | 4.1.3.27 | 442563.3.peg.1367 and 442563.3.peg.79 | -

Subsystem: Tryptophan metabolism